A KEGG organism pathway
Organism: Priestia filamentosa (Prokaryotes > Bacteria > Bacilli > Priestia) (part 1 of 3)
Derived from the reference map by orthology, which does not show that the pathway is active here.

[Reaction sequence 1]
(1) Pyruvate <=> (S)-2-Acetolactate. (S)-2-Acetolactate + CO2 <=> 2 Pyruvate (R00226, EC 2.2.1.6). Catalysed by acetolactate synthase I/II/III large subunit: BEH_08575, BEH_13505, BEH_15015, BEH_20780; acetolactate synthase I/III small subunit: BEH_20775.
(2) (S)-2-Acetolactate <=> 3-Hydroxy-3-methyl-2-oxobutanoic acid (R05071, EC 1.1.1.86). Catalysed by ketol-acid reductoisomerase: BEH_20770.
(3) 3-Hydroxy-3-methyl-2-oxobutanoic acid <=> (R)-2,3-Dihydroxy-3-methylbutanoate. (R)-2,3-Dihydroxy-3-methylbutanoate + NADP+ <=> 3-Hydroxy-3-methyl-2-oxobutanoic acid + NADPH + H+ (R04440, EC 1.1.1.86). Catalysed by ketol-acid reductoisomerase: BEH_20770.
  Alternative to steps 2-3: (S)-2-Acetolactate => (R)-2,3-Dihydroxy-3-methylbutanoate. (R)-2,3-Dihydroxy-3-methylbutanoate + NADP+ <=> (S)-2-Acetolactate + NADPH + H+ (R04439, EC 1.1.1.86). Catalysed by ketol-acid reductoisomerase: BEH_20770.
(4) (R)-2,3-Dihydroxy-3-methylbutanoate <=> 3-Methyl-2-oxobutanoic acid. (R)-2,3-Dihydroxy-3-methylbutanoate <=> 3-Methyl-2-oxobutanoic acid + H2O (R04441, EC 4.2.1.9). Catalysed by dihydroxy-acid dehydratase: BEH_06095.
(5) 3-Methyl-2-oxobutanoic acid <=> L-Valine. L-Valine + 2-Oxoglutarate <=> 3-Methyl-2-oxobutanoic acid + L-Glutamate (R01214, EC 2.6.1.42). Catalysed by branched-chain amino acid aminotransferase: BEH_04205.
(6) New starting compound: 2-Oxobutanoate <=> (S)-2-Aceto-2-hydroxybutanoate. Pyruvate + 2-Oxobutanoate <=> (S)-2-Aceto-2-hydroxybutanoate + CO2 (R08648, EC 2.2.1.6). Catalysed by acetolactate synthase I/II/III large subunit: BEH_08575, BEH_13505, BEH_15015, BEH_20780; acetolactate synthase I/III small subunit: BEH_20775.
(7) (S)-2-Aceto-2-hydroxybutanoate <=> (R)-3-Hydroxy-3-methyl-2-oxopentanoate (R05069, EC 1.1.1.86). Catalysed by ketol-acid reductoisomerase: BEH_20770.
(8) (R)-3-Hydroxy-3-methyl-2-oxopentanoate <=> (R)-2,3-Dihydroxy-3-methylpentanoate. (R)-2,3-Dihydroxy-3-methylpentanoate + NADP+ <=> (R)-3-Hydroxy-3-methyl-2-oxopentanoate + NADPH + H+ (R05068, EC 1.1.1.86). Catalysed by ketol-acid reductoisomerase: BEH_20770.
(9) (R)-2,3-Dihydroxy-3-methylpentanoate <=> (S)-3-Methyl-2-oxopentanoic acid. (R)-2,3-Dihydroxy-3-methylpentanoate <=> (S)-3-Methyl-2-oxopentanoic acid + H2O (R05070, EC 4.2.1.9). Catalysed by dihydroxy-acid dehydratase: BEH_06095.
(10) (S)-3-Methyl-2-oxopentanoic acid <=> L-Isoleucine. L-Isoleucine + 2-Oxoglutarate <=> (S)-3-Methyl-2-oxopentanoic acid + L-Glutamate (R02199, EC 2.6.1.42). Catalysed by branched-chain amino acid aminotransferase: BEH_04205.

[Reaction sequence 2]
(1) 5-Phospho-alpha-D-ribose 1-diphosphate <=> 1-(5-Phospho-D-ribosyl)-ATP. 1-(5-Phospho-D-ribosyl)-ATP + Diphosphate <=> ATP + 5-Phospho-alpha-D-ribose 1-diphosphate (R01071, EC 2.4.2.17). Catalysed by ATP phosphoribosyltransferase: BEH_22815; ATP phosphoribosyltransferase regulatory subunit: BEH_22820.
(2) 1-(5-Phospho-D-ribosyl)-ATP <=> Phosphoribosyl-AMP. 1-(5-Phospho-D-ribosyl)-ATP + H2O <=> Phosphoribosyl-AMP + Diphosphate (R04035, EC 3.6.1.31). Catalysed by phosphoribosyl-AMP cyclohydrolase / phosphoribosyl-ATP pyrophosphohydrolase: BEH_22785.
(3) Phosphoribosyl-AMP <=> 5-(5-Phospho-D-ribosylaminoformimino)-1-(5-phosphoribosyl)-imidazole-4-carboxamide. Phosphoribosyl-AMP + H2O <=> 5-(5-Phospho-D-ribosylaminoformimino)-1-(5-phosphoribosyl)-imidazole-4-carboxamide (R04037, EC 3.5.4.19). Catalysed by phosphoribosyl-AMP cyclohydrolase / phosphoribosyl-ATP pyrophosphohydrolase: BEH_22785.
(4) 5-(5-Phospho-D-ribosylaminoformimino)-1-(5-phosphoribosyl)-imidazole-4-carboxamide <=> N-(5'-Phospho-D-1'-ribulosylformimino)-5-amino-1-(5''-phospho-D-ribosyl)-4-imidazolecarboxamide (R04640, EC 5.3.1.16). Catalysed by phosphoribosylformimino-5-aminoimidazole carboxamide ribotide isomerase: BEH_22795.
(5) N-(5'-Phospho-D-1'-ribulosylformimino)-5-amino-1-(5''-phospho-D-ribosyl)-4-imidazolecarboxamide <=> D-erythro-1-(Imidazol-4-yl)glycerol 3-phosphate. N-(5'-Phospho-D-1'-ribulosylformimino)-5-amino-1-(5''-phospho-D-ribosyl)-4-imidazolecarboxamide + L-Glutamine <=> D-erythro-1-(Imidazol-4-yl)glycerol 3-phosphate + 1-(5'-Phosphoribosyl)-5-amino-4-imidazolecarboxamide + L-Glutamate (R04558, EC 4.3.2.10). Catalysed by imidazole glycerol-phosphate synthase subunit HisF: BEH_22790; imidazole glycerol-phosphate synthase subunit HisH: BEH_22800.
(6) D-erythro-1-(Imidazol-4-yl)glycerol 3-phosphate <=> 3-(Imidazol-4-yl)-2-oxopropyl phosphate. D-erythro-1-(Imidazol-4-yl)glycerol 3-phosphate <=> 3-(Imidazol-4-yl)-2-oxopropyl phosphate + H2O (R03457, EC 4.2.1.19). Catalysed by imidazoleglycerol-phosphate dehydratase: BEH_22805.
(7) 3-(Imidazol-4-yl)-2-oxopropyl phosphate <=> L-Histidinol phosphate. L-Histidinol phosphate + 2-Oxoglutarate <=> 3-(Imidazol-4-yl)-2-oxopropyl phosphate + L-Glutamate (R03243, EC 2.6.1.9). Catalysed by histidinol-phosphate aminotransferase: BEH_18815.
(8) L-Histidinol phosphate <=> L-Histidinol. L-Histidinol phosphate + H2O <=> L-Histidinol + Orthophosphate (R03013, EC 3.1.3.15). Catalysed by histidinol-phosphatase (PHP family): BEH_14690, BEH_21310.
(9) L-Histidinol <=> L-Histidinal. L-Histidinol + NAD+ <=> L-Histidinal + NADH + H+ (R03012, EC 1.1.1.23). Catalysed by histidinol dehydrogenase: BEH_22810.
(10) L-Histidinal <=> L-Histidine. L-Histidinal + H2O + NAD+ <=> L-Histidine + NADH + H+ (R01163, EC 1.1.1.23). Catalysed by histidinol dehydrogenase: BEH_22810.

[Reaction sequence 3]
(1) GTP <=> 2,5-Diamino-6-(5-phospho-D-ribosylamino)pyrimidin-4(3H)-one. GTP + 4 H2O <=> Formate + 2,5-Diamino-6-(5-phospho-D-ribosylamino)pyrimidin-4(3H)-one + 2 Orthophosphate (R00425, EC 3.5.4.25). Catalysed by 3,4-dihydroxy 2-butanone 4-phosphate synthase / GTP cyclohydrolase II: BEH_05005.
(2) 2,5-Diamino-6-(5-phospho-D-ribosylamino)pyrimidin-4(3H)-one <=> 5-Amino-6-(5'-phosphoribosylamino)uracil. 2,5-Diamino-6-(5-phospho-D-ribosylamino)pyrimidin-4(3H)-one + H2O <=> 5-Amino-6-(5'-phosphoribosylamino)uracil + Ammonia (R03459, EC 3.5.4.26). Catalysed by diaminohydroxyphosphoribosylaminopyrimidine deaminase / 5-amino-6-(5-phosphoribosylamino)uracil reductase: BEH_04995.
(3) 5-Amino-6-(5'-phosphoribosylamino)uracil <=> 5-Amino-6-(5'-phospho-D-ribitylamino)uracil. 5-Amino-6-(5'-phospho-D-ribitylamino)uracil + NADP+ <=> 5-Amino-6-(5'-phosphoribosylamino)uracil + NADPH + H+ (R03458, EC 1.1.1.193). Catalysed by diaminohydroxyphosphoribosylaminopyrimidine deaminase / 5-amino-6-(5-phosphoribosylamino)uracil reductase: BEH_04995.
(4) 5-Amino-6-(5'-phospho-D-ribitylamino)uracil <=> 5-Amino-6-(1-D-ribitylamino)uracil. 5-Amino-6-(5'-phospho-D-ribitylamino)uracil + H2O <=> 5-Amino-6-(1-D-ribitylamino)uracil + Orthophosphate (R07280, EC 3.1.3.104). Catalysed by 5-amino-6-(5-phospho-D-ribitylamino)uracil phosphatase: BEH_03695, BEH_21250.
(5) New starting compound: D-Ribulose 5-phosphate <=> L-3,4-Dihydroxybutan-2-one 4-phosphate. D-Ribulose 5-phosphate <=> L-3,4-Dihydroxybutan-2-one 4-phosphate + Formate (R07281, EC 4.1.99.12). Catalysed by 3,4-dihydroxy 2-butanone 4-phosphate synthase / GTP cyclohydrolase II: BEH_05005.
(6) 5-Amino-6-(1-D-ribitylamino)uracil + L-3,4-Dihydroxybutan-2-one 4-phosphate <=> 6,7-Dimethyl-8-(D-ribityl)lumazine. 5-Amino-6-(1-D-ribitylamino)uracil + L-3,4-Dihydroxybutan-2-one 4-phosphate <=> 6,7-Dimethyl-8-(D-ribityl)lumazine + 2 H2O + Orthophosphate (R04457, EC 2.5.1.78). Catalysed by 6,7-dimethyl-8-ribityllumazine synthase: BEH_05010.
(7) 6,7-Dimethyl-8-(D-ribityl)lumazine <=> Riboflavin. 2 6,7-Dimethyl-8-(D-ribityl)lumazine <=> Riboflavin + 5-Amino-6-(1-D-ribitylamino)uracil (R00066, EC 2.5.1.9). Catalysed by riboflavin synthase: BEH_05000.
(8) Riboflavin <=> FMN. ATP + Riboflavin <=> ADP + FMN (R00549, EC 2.7.1.26). Catalysed by riboflavin kinase: BEH_21535; riboflavin kinase / FMN adenylyltransferase: BEH_12530, BEH_17980.
(9) FMN <=> FAD. ATP + FMN <=> Diphosphate + FAD (R00161, EC 2.7.7.2). Catalysed by riboflavin kinase / FMN adenylyltransferase: BEH_12530, BEH_17980.

[Reaction sequence 4]
(1) Chorismate <=> Isochorismate (R01717, EC 5.4.4.2). Catalysed by isochorismate synthase: BEH_16990; menaquinone-specific isochorismate synthase: BEH_21870.
(2) Isochorismate <=> 2-Succinyl-5-enolpyruvyl-6-hydroxy-3-cyclohexene-1-carboxylate. Isochorismate + 2-Oxoglutarate <=> 2-Succinyl-5-enolpyruvyl-6-hydroxy-3-cyclohexene-1-carboxylate + CO2 (R08165, EC 2.2.1.9). Catalysed by 2-succinyl-5-enolpyruvyl-6-hydroxy-3-cyclohexene-1-carboxylate synthase: BEH_21865.
(3) 2-Succinyl-5-enolpyruvyl-6-hydroxy-3-cyclohexene-1-carboxylate <=> (1R,6R)-6-Hydroxy-2-succinylcyclohexa-2,4-diene-1-carboxylate. 2-Succinyl-5-enolpyruvyl-6-hydroxy-3-cyclohexene-1-carboxylate <=> (1R,6R)-6-Hydroxy-2-succinylcyclohexa-2,4-diene-1-carboxylate + Pyruvate (R08166, EC 4.2.99.20). Catalysed by 2-succinyl-6-hydroxy-2,4-cyclohexadiene-1-carboxylate synthase: BEH_21860.
(4) (1R,6R)-6-Hydroxy-2-succinylcyclohexa-2,4-diene-1-carboxylate <=> 2-Succinylbenzoate. 2-Succinylbenzoate + H2O <=> (1R,6R)-6-Hydroxy-2-succinylcyclohexa-2,4-diene-1-carboxylate (R04031, EC 4.2.1.113). Catalysed by o-succinylbenzoate synthase: BEH_09490, BEH_21845.
(5) 2-Succinylbenzoate <=> 2-Succinylbenzoyl-CoA. ATP + 2-Succinylbenzoate + CoA <=> AMP + Diphosphate + 2-Succinylbenzoyl-CoA (R04030, EC 6.2.1.26). Catalysed by o-succinylbenzoate---CoA ligase: BEH_21850.
(6) 2-Succinylbenzoyl-CoA <=> 1,4-Dihydroxy-2-naphthoyl-CoA. 2-Succinylbenzoyl-CoA <=> 1,4-Dihydroxy-2-naphthoyl-CoA + H2O (R07263, EC 4.1.3.36). Catalysed by naphthoate synthase: BEH_21855.
(7) 1,4-Dihydroxy-2-naphthoyl-CoA <=> 1,4-Dihydroxy-2-naphthoate. 1,4-Dihydroxy-2-naphthoyl-CoA + H2O <=> 1,4-Dihydroxy-2-naphthoate + CoA (R07262, EC 3.1.2.28). Catalysed by 1,4-dihydroxy-2-naphthoyl-CoA hydrolase: BEH_09885.
(8) 1,4-Dihydroxy-2-naphthoate + all-trans-Polyprenyl diphosphate <=> Demethylmenaquinol. all-trans-Polyprenyl diphosphate + 1,4-Dihydroxy-2-naphthoate <=> Demethylmenaquinol + Diphosphate + CO2 (R10757, EC 2.5.1.74). Catalysed by 1,4-dihydroxy-2-naphthoate polyprenyltransferase: BEH_21875, BEH_25965.
(9) Demethylmenaquinol <=> Menaquinol. Demethylmenaquinol + S-Adenosyl-L-methionine <=> Menaquinol + S-Adenosyl-L-homocysteine (R09736, EC 2.1.1.163). Catalysed by demethylmenaquinone methyltransferase / 2-methoxy-6-polyprenyl-1,4-benzoquinol methylase: BEH_18875.

[Reaction sequence 5]
(1) D-Glyceraldehyde 3-phosphate + Pyruvate <=> 1-Deoxy-D-xylulose 5-phosphate. Pyruvate + D-Glyceraldehyde 3-phosphate <=> 1-Deoxy-D-xylulose 5-phosphate + CO2 (R05636, EC 2.2.1.7). Catalysed by 1-deoxy-D-xylulose-5-phosphate synthase: BEH_19515.
(2) 1-Deoxy-D-xylulose 5-phosphate <=> 2-C-Methyl-D-erythritol 4-phosphate. 2-C-Methyl-D-erythritol 4-phosphate + NADP+ <=> 1-Deoxy-D-xylulose 5-phosphate + NADPH + H+ (R05688, EC 1.1.1.267). Catalysed by 1-deoxy-D-xylulose-5-phosphate reductoisomerase: BEH_18040.
(3) 2-C-Methyl-D-erythritol 4-phosphate <=> 4-(Cytidine 5'-diphospho)-2-C-methyl-D-erythritol. 2-C-Methyl-D-erythritol 4-phosphate + CTP <=> 4-(Cytidine 5'-diphospho)-2-C-methyl-D-erythritol + Diphosphate (R05633, EC 2.7.7.60). Catalysed by 2-C-methyl-D-erythritol 4-phosphate cytidylyltransferase: BEH_00575.
(4) 4-(Cytidine 5'-diphospho)-2-C-methyl-D-erythritol <=> 2-Phospho-4-(cytidine 5'-diphospho)-2-C-methyl-D-erythritol. 4-(Cytidine 5'-diphospho)-2-C-methyl-D-erythritol + ATP <=> 2-Phospho-4-(cytidine 5'-diphospho)-2-C-methyl-D-erythritol + ADP (R05634, EC 2.7.1.148). Catalysed by 4-diphosphocytidyl-2-C-methyl-D-erythritol kinase: BEH_00340.
(5) 2-Phospho-4-(cytidine 5'-diphospho)-2-C-methyl-D-erythritol <=> 2-C-Methyl-D-erythritol 2,4-cyclodiphosphate. 2-Phospho-4-(cytidine 5'-diphospho)-2-C-methyl-D-erythritol <=> 2-C-Methyl-D-erythritol 2,4-cyclodiphosphate + CMP (R05637, EC 4.6.1.12). Catalysed by 2-C-methyl-D-erythritol 2,4-cyclodiphosphate synthase: BEH_00580.
(6) 2-C-Methyl-D-erythritol 2,4-cyclodiphosphate <=> 1-Hydroxy-2-methyl-2-butenyl 4-diphosphate. 2-C-Methyl-D-erythritol 2,4-cyclodiphosphate + 2 Reduced ferredoxin <=> 1-Hydroxy-2-methyl-2-butenyl 4-diphosphate + H2O + 2 Oxidized ferredoxin (R08689, EC 1.17.7.1). Catalysed by (E)-4-hydroxy-3-methylbut-2-enyl-diphosphate synthase: BEH_19940. Alternatively: 1-Hydroxy-2-methyl-2-butenyl 4-diphosphate + H2O + Oxidized flavodoxin <=> 2-C-Methyl-D-erythritol 2,4-cyclodiphosphate + Reduced flavodoxin (R10859, EC 1.17.7.3). Catalysed by (E)-4-hydroxy-3-methylbut-2-enyl-diphosphate synthase: BEH_19940.
(7) 1-Hydroxy-2-methyl-2-butenyl 4-diphosphate <=> Isopentenyl diphosphate. 1-Hydroxy-2-methyl-2-butenyl 4-diphosphate + 2 Reduced ferredoxin + 2 H+ <=> Isopentenyl diphosphate + 2 Oxidized ferredoxin + H2O (R05884, EC 1.17.7.4). Catalysed by 4-hydroxy-3-methylbut-2-en-1-yl diphosphate reductase: BEH_19995.
(8) Isopentenyl diphosphate <=> Dimethylallyl diphosphate (R01123, EC 5.3.3.2). Catalysed by isopentenyl-diphosphate Delta-isomerase: BEH_18930.

[Reaction sequence 6]
(1) L-Glutamyl-tRNA(Glu) <=> (S)-4-Amino-5-oxopentanoate. L-Glutamyl-tRNA(Glu) + NADPH + H+ <=> (S)-4-Amino-5-oxopentanoate + tRNA(Glu) + NADP+ (R04109, EC 1.2.1.70). Catalysed by glutamyl-tRNA reductase: BEH_20715.
(2) (S)-4-Amino-5-oxopentanoate <=> 5-Aminolevulinate. 5-Aminolevulinate <=> (S)-4-Amino-5-oxopentanoate (R02272, EC 5.4.3.8). Catalysed by glutamate-1-semialdehyde 2,1-aminomutase: BEH_02865, BEH_12990, BEH_20690.
(3) 5-Aminolevulinate <=> Porphobilinogen. 2 5-Aminolevulinate <=> Porphobilinogen + 2 H2O (R00036, EC 4.2.1.24). Catalysed by porphobilinogen synthase: BEH_20695.
(4) Porphobilinogen <=> Hydroxymethylbilane. 4 Porphobilinogen + H2O <=> Hydroxymethylbilane + 4 Ammonia (R00084, EC 2.5.1.61). Catalysed by hydroxymethylbilane synthase: BEH_20705.
(5) Hydroxymethylbilane <=> Uroporphyrinogen III. Hydroxymethylbilane <=> Uroporphyrinogen III + H2O (R03165, EC 4.2.1.75). Catalysed by uroporphyrinogen-III synthase: BEH_15130, BEH_20700.
(6) Uroporphyrinogen III <=> Precorrin 2. 2 S-Adenosyl-L-methionine + Uroporphyrinogen III <=> 2 S-Adenosyl-L-homocysteine + Precorrin 2 (R03194, EC 2.1.1.107). Catalysed by uroporphyrin-III C-methyltransferase: BEH_20860, BEH_22025.
(7) Precorrin 2 <=> Sirohydrochlorin. Precorrin 2 + NAD+ <=> Sirohydrochlorin + NADH + H+ (R03947, EC 1.3.1.76). Catalysed by precorrin-2 dehydrogenase: BEH_22015.
(8) Sirohydrochlorin <=> Siroheme. Siroheme + 2 H+ <=> Fe2+ + Sirohydrochlorin (R02864, EC 4.99.1.4). Catalysed by sirohydrochlorin ferrochelatase: BEH_22020.

[Reaction sequence 7]
(1) Phosphoenolpyruvate + D-Erythrose 4-phosphate <=> 2-Dehydro-3-deoxy-D-arabino-heptonate 7-phosphate. Phosphoenolpyruvate + D-Erythrose 4-phosphate + H2O <=> 2-Dehydro-3-deoxy-D-arabino-heptonate 7-phosphate + Orthophosphate (R01826, EC 2.5.1.54). Catalysed by 3-deoxy-7-phosphoheptulonate synthase / chorismate mutase: BEH_16085.
(2) 2-Dehydro-3-deoxy-D-arabino-heptonate 7-phosphate <=> 3-Dehydroquinate. 2-Dehydro-3-deoxy-D-arabino-heptonate 7-phosphate <=> 3-Dehydroquinate + Orthophosphate (R03083, EC 4.2.3.4). Catalysed by 3-dehydroquinate synthase: BEH_18850.
(3) 3-Dehydroquinate <=> 3-Dehydroshikimate. 3-Dehydroquinate <=> 3-Dehydroshikimate + H2O (R03084, EC 4.2.1.10). Catalysed by 3-dehydroquinate dehydratase II: BEH_08585, BEH_15415, BEH_19615.
(4) 3-Dehydroshikimate <=> Shikimate. Shikimate + NADP+ <=> 3-Dehydroshikimate + NADPH + H+ (R02413, EC 1.1.1.25). Catalysed by shikimate dehydrogenase: BEH_20235.
(5) Shikimate <=> Shikimate 3-phosphate. ATP + Shikimate <=> ADP + Shikimate 3-phosphate (R02412, EC 2.7.1.71). Catalysed by shikimate kinase: BEH_04115.
(6) Shikimate 3-phosphate <=> 5-O-(1-Carboxyvinyl)-3-phosphoshikimate. Phosphoenolpyruvate + Shikimate 3-phosphate <=> Orthophosphate + 5-O-(1-Carboxyvinyl)-3-phosphoshikimate (R03460, EC 2.5.1.19). Catalysed by 3-phosphoshikimate 1-carboxyvinyltransferase: BEH_18805.
(7) 5-O-(1-Carboxyvinyl)-3-phosphoshikimate <=> Chorismate. 5-O-(1-Carboxyvinyl)-3-phosphoshikimate <=> Chorismate + Orthophosphate (R01714, EC 4.2.3.5). Catalysed by chorismate synthase: BEH_18855.

[Reaction sequence 8]
(1) Acetyl-CoA + Oxaloacetate <=> Citrate. Citrate + CoA <=> Acetyl-CoA + H2O + Oxaloacetate (R00351, EC 2.3.3.1, 2.3.3.5). Catalysed by citrate synthase: BEH_17800; 2-methylcitrate synthase: BEH_21155.
(2) Citrate <=> cis-Aconitate. Citrate <=> cis-Aconitate + H2O (R01325, EC 4.2.1.3). Catalysed by aconitate hydratase A / 2-methylisocitrate dehydratase: BEH_12970, BEH_17090.
(3) cis-Aconitate <=> Isocitrate. Isocitrate <=> cis-Aconitate + H2O (R01900, EC 4.2.1.3). Catalysed by aconitate hydratase A / 2-methylisocitrate dehydratase: BEH_12970, BEH_17090.
(4) Isocitrate <=> Glyoxylate. Isocitrate <=> Succinate + Glyoxylate (R00479, EC 4.1.3.1). Catalysed by isocitrate/methylisocitrate lyase: BEH_03550.
(5) Acetyl-CoA + Glyoxylate <=> (S)-Malate. (S)-Malate + CoA <=> Acetyl-CoA + H2O + Glyoxylate (R00472, EC 2.3.3.9). Catalysed by malate synthase: BEH_14765.
(6) (S)-Malate <=> Oxaloacetate. (S)-Malate + NAD+ <=> Oxaloacetate + NADH + H+ (R00342, EC 1.1.1.37). Catalysed by malate dehydrogenase: BEH_21145.

[Reaction sequence 9]
(1) L-Aspartate <=> 4-Phospho-L-aspartate. ATP + L-Aspartate <=> ADP + 4-Phospho-L-aspartate (R00480, EC 2.7.2.4). Catalysed by aspartate kinase: BEH_16255, BEH_17935, BEH_20960.
(2) 4-Phospho-L-aspartate <=> L-Aspartate 4-semialdehyde. L-Aspartate 4-semialdehyde + Orthophosphate + NADP+ <=> 4-Phospho-L-aspartate + NADPH + H+ (R02291, EC 1.2.1.11). Catalysed by aspartate-semialdehyde dehydrogenase: BEH_17940.
(3) L-Aspartate 4-semialdehyde <=> L-Homoserine. L-Homoserine + NAD+ <=> L-Aspartate 4-semialdehyde + NADH + H+ (R01773, EC 1.1.1.3). Catalysed by homoserine dehydrogenase: BEH_22270. Alternatively: L-Homoserine + NADP+ <=> L-Aspartate 4-semialdehyde + NADPH + H+ (R01775, EC 1.1.1.3). Catalysed by homoserine dehydrogenase: BEH_22270.
(4) L-Homoserine <=> O-Phospho-L-homoserine. ATP + L-Homoserine <=> ADP + O-Phospho-L-homoserine (R01771, EC 2.7.1.39). Catalysed by homoserine kinase: BEH_22260.
(5) O-Phospho-L-homoserine <=> L-Threonine. O-Phospho-L-homoserine + H2O <=> L-Threonine + Orthophosphate (R01466, EC 4.2.3.1). Catalysed by threonine synthase: BEH_14085, BEH_22265.

[Reaction sequence 10]
(1) 3-Methyl-2-oxobutanoic acid + Acetyl-CoA <=> alpha-Isopropylmalate. alpha-Isopropylmalate + CoA <=> Acetyl-CoA + 3-Methyl-2-oxobutanoic acid + H2O (R01213, EC 2.3.3.13). Catalysed by 2-isopropylmalate synthase: BEH_20765.
(2) alpha-Isopropylmalate <=> (2R,3S)-3-Isopropylmalate. alpha-Isopropylmalate <=> 2-Isopropylmaleate + H2O (R03968, EC 4.2.1.33). Catalysed by 3-isopropylmalate/(R)-2-methylmalate dehydratase large subunit: BEH_20755; 3-isopropylmalate/(R)-2-methylmalate dehydratase small subunit: BEH_20750. Then: (2R,3S)-3-Isopropylmalate <=> 2-Isopropylmaleate + H2O (R04001, EC 4.2.1.33). Catalysed by 3-isopropylmalate/(R)-2-methylmalate dehydratase large subunit: BEH_20755; 3-isopropylmalate/(R)-2-methylmalate dehydratase small subunit: BEH_20750.
(3) (2R,3S)-3-Isopropylmalate => 4-Methyl-2-oxopentanoate. (2R,3S)-3-Isopropylmalate + NAD+ <=> (2S)-2-Isopropyl-3-oxosuccinate + NADH + H+ (R04426, EC 1.1.1.85). Catalysed by 3-isopropylmalate dehydrogenase: BEH_13135, BEH_20760. Then: 4-Methyl-2-oxopentanoate + CO2 <=> (2S)-2-Isopropyl-3-oxosuccinate (R01652). Non-enzymatic.

[Reaction sequence 11]
(1) Dimethylallyl diphosphate + Isopentenyl diphosphate <=> Geranyl diphosphate. Dimethylallyl diphosphate + Isopentenyl diphosphate <=> Diphosphate + Geranyl diphosphate (R01658, EC 2.5.1.1). Catalysed by geranylgeranyl diphosphate synthase, type II: BEH_19520.
(2) Geranyl diphosphate + Isopentenyl diphosphate <=> trans,trans-Farnesyl diphosphate. Geranyl diphosphate + Isopentenyl diphosphate <=> Diphosphate + trans,trans-Farnesyl diphosphate (R02003, EC 2.5.1.10). Catalysed by geranylgeranyl diphosphate synthase, type II: BEH_19520.
(3) trans,trans-Farnesyl diphosphate + Isopentenyl diphosphate <=> Geranylgeranyl diphosphate. trans,trans-Farnesyl diphosphate + Isopentenyl diphosphate <=> Diphosphate + Geranylgeranyl diphosphate (R02061, EC 2.5.1.29). Catalysed by geranylgeranyl diphosphate synthase, type II: BEH_19520.

[Reaction sequence 12]
(1) L-Serine <=> O-Acetyl-L-serine. L-Serine + Acetyl-CoA <=> O-Acetyl-L-serine + CoA (R00586, EC 2.3.1.30). Catalysed by serine O-acetyltransferase: BEH_00590.
(2) O-Acetyl-L-serine + Hydrogen sulfide <=> L-Cysteine. O-Acetyl-L-serine + Hydrogen sulfide <=> L-Cysteine + Acetate (R00897, EC 2.5.1.47). Catalysed by cysteine synthase: BEH_00480, BEH_21480.

[Reaction sequence 13 (genes listed for only part of it)]
(1) L-Glutamate <=> L-Glutamyl-tRNA(Glu). Reaction R05578. No gene is listed for this step.
(2) L-Glutamyl-tRNA(Glu) <=> (S)-4-Amino-5-oxopentanoate. Reaction R04109 (BEH_20715), as in step 1 of reaction sequence 6.
(3) (S)-4-Amino-5-oxopentanoate <=> 5-Aminolevulinate. Reaction R02272 (BEH_02865, BEH_12990, BEH_20690), as in step 2 of reaction sequence 6.
(4) 5-Aminolevulinate <=> Porphobilinogen. Reaction R00036 (BEH_20695), as in step 3 of reaction sequence 6.
(5) Porphobilinogen <=> Hydroxymethylbilane. Reaction R00084 (BEH_20705), as in step 4 of reaction sequence 6.
(6) Hydroxymethylbilane <=> Uroporphyrinogen III. Reaction R03165 (BEH_15130, BEH_20700), as in step 5 of reaction sequence 6.
(7) Uroporphyrinogen III <=> Coproporphyrinogen III. Uroporphyrinogen III <=> Coproporphyrinogen III + 4 CO2 (R03197, EC 4.1.1.37). Catalysed by uroporphyrinogen decarboxylase: BEH_03515.
(8) Coproporphyrinogen III <=> Protoporphyrinogen IX. Coproporphyrinogen III + 2 S-Adenosyl-L-methionine <=> Protoporphyrinogen IX + 2 CO2 + 2 L-Methionine + 2 5'-Deoxyadenosine (R06895, EC 1.3.98.3). Catalysed by oxygen-independent coproporphyrinogen III oxidase: BEH_03415, BEH_20155.
(9) Protoporphyrinogen IX <=> Protoporphyrin. Protoporphyrinogen IX + 3 Oxygen <=> Protoporphyrin + 3 Hydrogen peroxide (R03222, EC 1.3.3.4). Catalysed by protoporphyrinogen/coproporphyrinogen III oxidase: BEH_03525, BEH_09045.
(10) Protoporphyrin <=> Heme. Protoporphyrin + Fe2+ <=> Heme + 2 H+ (R00310, EC 4.98.1.1). Catalysed by protoporphyrin/coproporphyrin ferrochelatase: BEH_03520.

[Reaction sequence 14 (genes listed for only part of it)]
(1) L-Aspartate <=> 4-Phospho-L-aspartate. Reaction R00480 (BEH_16255, BEH_17935, BEH_20960), as in step 1 of reaction sequence 9.
(2) 4-Phospho-L-aspartate <=> L-Aspartate 4-semialdehyde. Reaction R02291 (BEH_17940), as in step 2 of reaction sequence 9.
(3) L-Aspartate 4-semialdehyde <=> (2S,4S)-4-Hydroxy-2,3,4,5-tetrahydrodipicolinate. L-Aspartate 4-semialdehyde + Pyruvate <=> (2S,4S)-4-Hydroxy-2,3,4,5-tetrahydrodipicolinate + H2O (R10147, EC 4.3.3.7). Catalysed by 4-hydroxy-tetrahydrodipicolinate synthase: BEH_08260, BEH_12005, BEH_12555, BEH_14065, BEH_17930, BEH_24735.
(4) (2S,4S)-4-Hydroxy-2,3,4,5-tetrahydrodipicolinate <=> 2,3,4,5-Tetrahydrodipicolinate. 2,3,4,5-Tetrahydrodipicolinate + NAD+ + H2O <=> (2S,4S)-4-Hydroxy-2,3,4,5-tetrahydrodipicolinate + NADH + H+ (R04198, EC 1.17.1.8). Catalysed by 4-hydroxy-tetrahydrodipicolinate reductase: BEH_05410. Alternatively: 2,3,4,5-Tetrahydrodipicolinate + NADP+ + H2O <=> (2S,4S)-4-Hydroxy-2,3,4,5-tetrahydrodipicolinate + NADPH + H+ (R04199, EC 1.17.1.8). Catalysed by 4-hydroxy-tetrahydrodipicolinate reductase: BEH_05410.
(5) 2,3,4,5-Tetrahydrodipicolinate <=> LL-2,6-Diaminoheptanedioate. Reaction R07613. No gene is listed for this step.
(6) LL-2,6-Diaminoheptanedioate <=> meso-2,6-Diaminoheptanedioate (R02735, EC 5.1.1.7). Catalysed by diaminopimelate epimerase: BEH_22235.
(7) meso-2,6-Diaminoheptanedioate <=> L-Lysine. meso-2,6-Diaminoheptanedioate <=> L-Lysine + CO2 (R00451, EC 4.1.1.20). Catalysed by diaminopimelate decarboxylase: BEH_19150.

[Reaction sequence 15]
(1) Chorismate <=> Anthranilate. Chorismate + Ammonia <=> Anthranilate + Pyruvate + H2O (R00985, EC 4.1.3.27). Catalysed by anthranilate synthase component I: BEH_18845. Alternatively: Chorismate + L-Glutamine <=> Anthranilate + Pyruvate + L-Glutamate (R00986, EC 4.1.3.27). Catalysed by anthranilate synthase component I: BEH_18845.
(2) Anthranilate <=> N-(5-Phospho-D-ribosyl)anthranilate. N-(5-Phospho-D-ribosyl)anthranilate + Diphosphate <=> Anthranilate + 5-Phospho-alpha-D-ribose 1-diphosphate (R01073, EC 2.4.2.18). Catalysed by anthranilate phosphoribosyltransferase: BEH_16020, BEH_18840.

The pathway described above: Biosynthesis of secondary metabolites - Priestia filamentosa
KEGG pathway beo01110
Class: Pathway map
